Bacillus_subtilis_subsp._subtilis_str._168_SEED_model (yw595/SEED): Streptomycin biosynthesis
Organism: Bacillus subtilis subsp. subtilis str. 168
5 reactions and 6 genes.
The model file names no subsystems; reactions are grouped by the subsystem or pathway that their identifiers have in BiGG, VMH, KEGG or MetaCyc, so a group may be only a fragment of its pathway.

1. dTTP:alpha-D-glucose-1-phosphate thymidylyltransferase (rxn01675_2), EC 2.7.7.33
   Glucose-1-phosphate + TTP ⇌ PPi + dTDPglucose  (cytosol)
   Genes: peg.3789

2. dTDPglucose 4,6-hydro-lyase (rxn01997_2), EC 4.2.1.46
   dTDPglucose → H2O + dTDP-4-oxo-6-deoxy-D-glucose  (cytosol)
   Genes: peg.3788

3. 1D-myo-Inositol 3-phosphate phosphahydrolase (rxn00883_2), EC 3.1.3.25
   H2O + Inositol 3-phosphate → Phosphate + H+ + L-Inositol  (cytosol)
   Genes: peg.1469

4. myo-Inositol:NAD+ 2-oxidoreductase (rxn00879_2), EC 1.1.1.18
   NAD + L-Inositol ⇌ NADH + H+ + 2-Inosose  (cytosol)
   Genes: (peg.3975) or (peg.1084)

5. ATP:D-glucose 6-phosphotransferase (rxn00216_2), EC 2.7.1.2
   ATP + D-Glucose ⇌ ADP + D-glucose-6-phosphate  (cytosol)
   Genes: peg.2489

Genes: peg.3789, peg.1469, peg.3975, peg.1084, peg.2489, peg.3788